Manihot_esculenta_SEED_model (dengxiao01/model_contorl): Reactions with no subsystem
Organism: Manihot esculenta
59 reactions and 44 genes.

- S-Adenosyl-4-methylthio-2-oxobutanoate <-> in the mitochondria_0. EX_cpd02701_b, no gene assigned.
- Biomass <-> in the cytosol_0. EX_cpd11416_b, no gene assigned.
- K+ <-> in the extracellular_0. EX_cpd00205_b, no gene assigned.
- Sulfate <-> in the extracellular_0. EX_cpd00048_b, no gene assigned.
- H2O <-> in the extracellular_0. EX_cpd00001_b, no gene assigned.
- CO2 <-> in the extracellular_0. EX_cpd00011_b, no gene assigned.
- O2 <-> in the extracellular_0. EX_cpd00007_b, no gene assigned.
- Urea <-> in the extracellular_0. EX_cpd00073_b, no gene assigned.
- H+ <-> in the extracellular_0. EX_cpd00067_b, no gene assigned.
- Cl- <-> in the extracellular_0. EX_cpd00099_b, no gene assigned.
- Nitrite <-> in the extracellular_0. EX_cpd00075_b, no gene assigned.
- Nitrate <-> in the extracellular_0. EX_cpd00209_b, no gene assigned.
- Phosphate <-> in the extracellular_0. EX_cpd00009_b, no gene assigned.
- Sucrose <-> in the extracellular_0. EX_cpd00076_b, no gene assigned.
- NH3 <-> in the extracellular_0. EX_cpd00013_b, no gene assigned.
- CO <-> in the extracellular_0. EX_cpd00204_b, no gene assigned.
- hn <-> in the extracellular_0. EX_cpd11632_b, no gene assigned.
- Glyoxalate + L-Methionine <-> Glycine + 4-methylthio 2-oxobutyrate in the cytosol_0. L-Methionine:glyoxylate aminotransferase (EC 2.6.1.73), encoded by unknown gene.
- 30 H2O [cytosol_0] + 30.027 ATP [cytosol_0] + 0.0003 NAD [cytosol_0] + 0.00015 NADH [cytosol_0] + 0.0001 NADPH [cytosol_0] + 0.00013 NADP [cytosol_0] + 0.000136 CoA [cytosol_0] + 0.0001 FAD [cytosol_0] + 0.0001 Pyridoxal phosphate [cytosol_0] + 0.000543 S-Adenosyl-L-methionine [cytosol_0] + 0.13 L-Glutamate [cytosol_0] + 0.0757 Oxaloacetate [cytosol_0] + 0.15 Glycine [cytosol_0] + 0.161 L-Alanine [cytosol_0] + 0.026 GTP [cytosol_0] + 0.096 L-Lysine [cytosol_0] + 0.098 L-Aspartate [cytosol_0] + 0.0001 FMN [cytosol_0] + 0.11 L-Arginine [cytosol_0] + 0.026 CTP [cytosol_0] + 0.071 L-Glutamine [cytosol_0] + 0.1 L-Serine [cytosol_0] + 0.0001 TPP [cytosol_0] + 0.049 L-Methionine [cytosol_0] + 0.027 UTP [cytosol_0] + 0.024 L-Tryptophan [cytosol_0] + 0.074 L-Phenylalanine [cytosol_0] + 0.049 L-Tyrosine [cytosol_0] + 0.13 Glycerol-3-phosphate [cytosol_0] + 0.029 L-Cysteine [cytosol_0] + 0.0001 Tetrahydrofolate [cytosol_0] + 0.21 Cl- [cytosol_0] + 0.0001 BIOT [cytosol_0] + 0.172 L-Leucine [cytosol_0] + 0.03 dATP [cytosol_0] + 0.038 L-Histidine [cytosol_0] + 0.0001 5-10-Methylenetetrahydrofolate [cytosol_0] + 0.096 L-Proline [cytosol_0] + 0.037 L-Malate [cytosol_0] + 0.056 L-Asparagine [cytosol_0] + 0.013 Citrate [cytosol_0] + 0.127 L-Valine [cytosol_0] + 0.039 L-Lactate [cytosol_0] + 0.096 L-Threonine [cytosol_0] + 0.766 UDP-xylose [cytosol_0] + 0.0001 10-Formyltetrahydrofolate [cytosol_0] + 0.307 K+ [cytosol_0] + 0.329 Palmitate [cytosol_0] + 0.026 dGTP [cytosol_0] + 0.083 L-Isoleucine [cytosol_0] + 0.086 cis-Aconitate [cytosol_0] + 0.0001 5-Methyltetrahydrofolate [cytosol_0] + 0.0001 5-10-Methenyltetrahydrofolate [cytosol_0] + 0.026 dCTP [cytosol_0] + 0.03 TTP [cytosol_0] + 0.015 Oleate [cytosol_0] + 0.55 4-Coumarate [cytosol_0] + 0.001 Phosphopantetheine [cytosol_0] + 0.076 Ferulate [cytosol_0] + 0.011 ocdca [cytosol_0] + 0.0001 5-Formyltetrahydrofolate [cytosol_0] + 0.000975 Phytonadiol [stroma_0] + 0.0377 beta-D-Ribofuranose [cytosol_0] + 0.000155 Plastoquinol-9 [cytosol_0] + 1.59 ALPHA-D-GLUCOSE [cytosol_0] + 0.0001 2,3-dimethoxy-5-methyl-6-[(2E,6E,10E,14E,18E,22E,26E,30E)-3,7,11,15,19,23,27,31,35-nonamethylhexatriaconta-2,6,10,14,18,22,26,30,34-nonaen-1-yl]benzene-1,4-diol [cytosol_0] + 0.2271 FRUCTOSE [cytosol_0] -> 30 ADP [cytosol_0] + 30 Phosphate [cytosol_0] + 0.218 PPi [cytosol_0] + 0.766 UDP [cytosol_0] + 30 H+ [cytosol_0] + Biomass [cytosol_0]. Plant Leaf Core auto biomass, no gene assigned.
- 30 H2O [cytosol_0] + 30.027 ATP [cytosol_0] + 0.0003 NAD [cytosol_0] + 0.00015 NADH [cytosol_0] + 0.0001 NADPH [cytosol_0] + 0.00013 NADP [cytosol_0] + 0.000136 CoA [cytosol_0] + 0.0001 FAD [cytosol_0] + 0.0001 Pyridoxal phosphate [cytosol_0] + 0.000543 S-Adenosyl-L-methionine [cytosol_0] + 0.13 L-Glutamate [cytosol_0] + 0.0757 Oxaloacetate [cytosol_0] + 0.15 Glycine [cytosol_0] + 0.161 L-Alanine [cytosol_0] + 0.026 GTP [cytosol_0] + 0.096 L-Lysine [cytosol_0] + 0.098 L-Aspartate [cytosol_0] + 0.0001 FMN [cytosol_0] + 0.11 L-Arginine [cytosol_0] + 0.026 CTP [cytosol_0] + 0.071 L-Glutamine [cytosol_0] + 0.1 L-Serine [cytosol_0] + 0.0001 TPP [cytosol_0] + 0.0066 L-Ascorbate [cytosol_0] + 0.049 L-Methionine [cytosol_0] + 0.027 UTP [cytosol_0] + 0.024 L-Tryptophan [cytosol_0] + 0.074 L-Phenylalanine [cytosol_0] + 0.049 L-Tyrosine [cytosol_0] + 0.13 Glycerol-3-phosphate [cytosol_0] + 0.029 L-Cysteine [cytosol_0] + 0.0001 Tetrahydrofolate [cytosol_0] + 0.21 Cl- [cytosol_0] + 0.0001 BIOT [cytosol_0] + 0.172 L-Leucine [cytosol_0] + 0.03 dATP [cytosol_0] + 0.038 L-Histidine [cytosol_0] + 0.0001 5-10-Methylenetetrahydrofolate [cytosol_0] + 0.096 L-Proline [cytosol_0] + 0.037 L-Malate [cytosol_0] + 0.056 L-Asparagine [cytosol_0] + 0.013 Citrate [cytosol_0] + 0.127 L-Valine [cytosol_0] + 0.039 L-Lactate [cytosol_0] + 0.096 L-Threonine [cytosol_0] + 0.766 UDP-xylose [cytosol_0] + 0.0001 10-Formyltetrahydrofolate [cytosol_0] + 0.307 K+ [cytosol_0] + 0.329 Palmitate [cytosol_0] + 0.026 dGTP [cytosol_0] + 0.083 L-Isoleucine [cytosol_0] + 0.086 cis-Aconitate [cytosol_0] + 0.0001 5-Methyltetrahydrofolate [cytosol_0] + 0.0001 5-10-Methenyltetrahydrofolate [cytosol_0] + 0.026 dCTP [cytosol_0] + 0.03 TTP [cytosol_0] + 0.015 Oleate [cytosol_0] + 0.55 4-Coumarate [cytosol_0] + 0.001 Phosphopantetheine [cytosol_0] + 0.076 Ferulate [cytosol_0] + 0.011 ocdca [cytosol_0] + 0.0026 beta-Carotene [cytosol_0] + 0.00033 Vitamin E [cytosol_0] + 0.0001 5-Formyltetrahydrofolate [cytosol_0] + 0.000975 Phytonadiol [stroma_0] + 0.0377 beta-D-Ribofuranose [cytosol_0] + 0.000155 Plastoquinol-9 [cytosol_0] + 1.59 ALPHA-D-GLUCOSE [cytosol_0] + 0.0001 2,3-dimethoxy-5-methyl-6-[(2E,6E,10E,14E,18E,22E,26E,30E)-3,7,11,15,19,23,27,31,35-nonamethylhexatriaconta-2,6,10,14,18,22,26,30,34-nonaen-1-yl]benzene-1,4-diol [cytosol_0] + 0.2271 FRUCTOSE [cytosol_0] -> 30 ADP [cytosol_0] + 30 Phosphate [cytosol_0] + 0.218 PPi [cytosol_0] + 0.766 UDP [cytosol_0] + 30 H+ [cytosol_0] + Biomass [cytosol_0]. Plant Leaf auto biomass, no gene assigned.
- Pyruvate + L-Methionine <-> L-Alanine + 4-methylthio 2-oxobutyrate in the cytosol_0. R15-RXN (EC 2.6.1.88), encoded by unknown gene.
- UDP-glucose + Pyridoxol <-> UDP + 5'-O-beta-D-Glucosylpyridoxine in the cytosol_0. UDPglucose:pyridoxine 5'-O-beta-D-glucosyltransferase (EC 2.4.1.160), encoded by unknown gene.
- Isopentenyldiphosphate + pendp -> PPi + H+ + all-trans-Hexaprenyl diphosphate in the stroma_0. PPTT (EC 2.5.1.-, 2.5.1.33), encoded by cassava4.1_012624m or cassava4.1_008417m.
- Isopentenyldiphosphate + all-trans-Hexaprenyl diphosphate -> PPi + H+ + all-trans-Heptaprenyl diphosphate in the stroma_0. trans-hexaprenyltranstransferase (EC 2.5.1.-, 2.5.1.30), encoded by cassava4.1_012624m or cassava4.1_008417m.
- Isopentenyldiphosphate + all-trans-Heptaprenyl diphosphate -> PPi + H+ + (2E,6E,10E,14E,18E,22E,26E)-3,7,11,15,19,23,27,31-octamethyldotriaconta-2,6,10,14,18,22,26,30-octaen-1-yl diphosphate in the stroma_0. OPPSYN-RXN (EC 2.5.1.-), encoded by cassava4.1_012624m or cassava4.1_008417m.
- Isopentenyldiphosphate + (2E,6E,10E,14E,18E,22E,26E)-3,7,11,15,19,23,27,31-octamethyldotriaconta-2,6,10,14,18,22,26,30-octaen-1-yl diphosphate -> PPi + H+ + Solanesyl diphosphate in the stroma_0. (E)-octaprenyl-diphosphate:isopentenyl-diphosphate (EC 2.5.1.-, 2.5.1.84, 2.5.1.85), encoded by cassava4.1_012624m or cassava4.1_008417m.
- Isopentenyldiphosphate + Solanesyl diphosphate -> PPi + H+ + all trans Decaprenyl diphosphate in the stroma_0. (E)-nonaprenyl-diphosphate:isopentenyl-diphosphatenonaprenyltranstransferase (EC 2.5.1.-), encoded by cassava4.1_012624m or cassava4.1_008417m.
- Isopentenyldiphosphate + pendp -> PPi + H+ + all-trans-Hexaprenyl diphosphate in the mitochondria_0. PPTT (EC 2.5.1.-, 2.5.1.33), encoded by cassava4.1_012624m or cassava4.1_008417m.
- Isopentenyldiphosphate + all-trans-Hexaprenyl diphosphate -> PPi + H+ + all-trans-Heptaprenyl diphosphate in the mitochondria_0. trans-hexaprenyltranstransferase (EC 2.5.1.-, 2.5.1.30), encoded by cassava4.1_012624m or cassava4.1_008417m.
- Isopentenyldiphosphate + all-trans-Heptaprenyl diphosphate -> PPi + H+ + (2E,6E,10E,14E,18E,22E,26E)-3,7,11,15,19,23,27,31-octamethyldotriaconta-2,6,10,14,18,22,26,30-octaen-1-yl diphosphate in the mitochondria_0. OPPSYN-RXN (EC 2.5.1.-), encoded by cassava4.1_012624m or cassava4.1_008417m.
- Isopentenyldiphosphate + (2E,6E,10E,14E,18E,22E,26E)-3,7,11,15,19,23,27,31-octamethyldotriaconta-2,6,10,14,18,22,26,30-octaen-1-yl diphosphate -> PPi + H+ + Solanesyl diphosphate in the mitochondria_0. (E)-octaprenyl-diphosphate:isopentenyl-diphosphate (EC 2.5.1.-, 2.5.1.84, 2.5.1.85), encoded by cassava4.1_012624m or cassava4.1_008417m.
- Isopentenyldiphosphate + Solanesyl diphosphate -> PPi + H+ + all trans Decaprenyl diphosphate in the mitochondria_0. (E)-nonaprenyl-diphosphate:isopentenyl-diphosphatenonaprenyltranstransferase (EC 2.5.1.-), encoded by cassava4.1_012624m or cassava4.1_008417m.
- Isopentenyldiphosphate + pendp -> PPi + H+ + all-trans-Hexaprenyl diphosphate in the endoplasmic_Reticulum_0. PPTT (EC 2.5.1.-, 2.5.1.33), encoded by cassava4.1_012624m or cassava4.1_008417m.
- Isopentenyldiphosphate + all-trans-Hexaprenyl diphosphate -> PPi + H+ + all-trans-Heptaprenyl diphosphate in the endoplasmic_Reticulum_0. trans-hexaprenyltranstransferase (EC 2.5.1.-, 2.5.1.30), encoded by cassava4.1_012624m or cassava4.1_008417m.
- Isopentenyldiphosphate + all-trans-Heptaprenyl diphosphate -> PPi + H+ + (2E,6E,10E,14E,18E,22E,26E)-3,7,11,15,19,23,27,31-octamethyldotriaconta-2,6,10,14,18,22,26,30-octaen-1-yl diphosphate in the endoplasmic_Reticulum_0. OPPSYN-RXN (EC 2.5.1.-), encoded by cassava4.1_012624m or cassava4.1_008417m.
- Isopentenyldiphosphate + (2E,6E,10E,14E,18E,22E,26E)-3,7,11,15,19,23,27,31-octamethyldotriaconta-2,6,10,14,18,22,26,30-octaen-1-yl diphosphate -> PPi + H+ + Solanesyl diphosphate in the endoplasmic_Reticulum_0. (E)-octaprenyl-diphosphate:isopentenyl-diphosphate (EC 2.5.1.-, 2.5.1.84, 2.5.1.85), encoded by cassava4.1_012624m or cassava4.1_008417m.
- Isopentenyldiphosphate + Solanesyl diphosphate -> PPi + H+ + all trans Decaprenyl diphosphate in the endoplasmic_Reticulum_0. (E)-nonaprenyl-diphosphate:isopentenyl-diphosphatenonaprenyltranstransferase (EC 2.5.1.-), encoded by cassava4.1_012624m or cassava4.1_008417m.
- 2 H2O + 2 H+ + 3 Malonyl-CoA -> 2 O2 + 2 CoA + 2 CO2 + Pimeloyl-CoA in the cytosol_0. Hypothetical enzyme, encoded by unknown gene.
- ATP + CoA + Nervonic acid -> PPi + AMP + Nervonoyl-CoA in the stroma_0. 15-tetracosenoate-CoA ligase (EC 6.2.1.3), encoded by cassava4.1_031003m or cassava4.1_029718m or cassava4.1_002554m or cassava4.1_002761m or cassava4.1_003182m or cassava4.1_003185m or cassava4.1_002785m or cassava4.1_003162m or cassava4.1_002820m.
- ATP + CoA + Nervonic acid -> PPi + AMP + Nervonoyl-CoA in the endoplasmic_Reticulum_0. 15-tetracosenoate-CoA ligase (EC 6.2.1.3), encoded by cassava4.1_031003m or cassava4.1_029718m or cassava4.1_002554m or cassava4.1_002761m or cassava4.1_003182m or cassava4.1_003185m or cassava4.1_002785m or cassava4.1_003162m or cassava4.1_002820m.
- ATP + CoA + Nervonic acid -> PPi + AMP + Nervonoyl-CoA in the peroxisome_0. 15-tetracosenoate-CoA ligase (EC 6.2.1.3), encoded by cassava4.1_031003m or cassava4.1_029718m or cassava4.1_002554m or cassava4.1_002761m or cassava4.1_003182m or cassava4.1_003185m or cassava4.1_002785m or cassava4.1_003162m or cassava4.1_002820m.
- ATP + NADPH + L-Glutamate + H+ <-> NADP + ADP + Phosphate + L-Glutamate5-semialdehyde in the cytosol_0. PROLINE MULTIc, encoded by cassava4.1_002381m or cassava4.1_002371m.
- ATP + NADPH + L-Glutamate + H+ <-> NADP + ADP + Phosphate + L-Glutamate5-semialdehyde in the stroma_0. PROLINE MULTIc d0, encoded by cassava4.1_002381m or cassava4.1_002371m.
- 2-Hydroxyethyl-ThPP + Pyruvate-dehydrogenase-lipoate -> TPP + Pyruvate-dehydrogenase-acetylDHlipoyl in the stroma_0. 2-(alpha-hydroxyethyl)-TPP:[dihydrolipoyllysine-residue acetyltransferase]-lipoyllysine acetyltransferase (EC 1.2.4.1), encoded by (cassava4.1_007973m or cassava4.1_007540m or cassava4.1_008040m or cassava4.1_007404m) or (cassava4.1_008778m or cassava4.1_008817m or cassava4.1_010442m or cassava4.1_010116m).
- 2-Hydroxyethyl-ThPP + Pyruvate-dehydrogenase-lipoate -> TPP + Pyruvate-dehydrogenase-acetylDHlipoyl in the mitochondria_0. 2-(alpha-hydroxyethyl)-TPP:[dihydrolipoyllysine-residue acetyltransferase]-lipoyllysine acetyltransferase (EC 1.2.4.1), encoded by (cassava4.1_007973m or cassava4.1_007540m or cassava4.1_008040m or cassava4.1_007404m) or (cassava4.1_008778m or cassava4.1_008817m or cassava4.1_010442m or cassava4.1_010116m).
- UDP-glucose + H+ + ABEE <-> UDP + p-PAPA-Glc in the cytosol_0. UDP-glucose:4-aminobenzoate acylglucosyltransferase, encoded by unknown gene.
- ATP + CoA + Succinylbenzoate <-> ADP + Phosphate + Succinylbenzoyl-CoA in the stroma_0. RXN-7614 (EC 6.2.1.26), encoded by unknown gene.
- ATP + CoA + Succinylbenzoate <-> ADP + Phosphate + Succinylbenzoyl-CoA in the peroxisome_0. RXN-7614 (EC 6.2.1.26), encoded by unknown gene.
- hn + Oxidized-ferredoxins + Plastocyanin-Reduced -> Oxidized-Plastocyanins + Reduced-ferredoxins in the stroma_0. plastocyanin ferredoxin oxidoreductase light dependent d0 (EC 1.97.1.12), encoded by cassava4.1_027296m or cassava4.1_029388m or cassava4.1_025999m or cassava4.1_025134m or (cassava4.1_016312m or cassava4.1_016411m) or cassava4.1_015490m or (cassava4.1_018492m or cassava4.1_018544m) or cassava4.1_018334m or cassava4.1_018335m or (cassava4.1_017374m or cassava4.1_017708m) or (cassava4.1_018584m or cassava4.1_018595m) or (cassava4.1_019108m or cassava4.1_019060m) or cassava4.1_030348m.
- ATP + 2 H+ + Red-Thioredoxin -> H2O + dATP + Ox-Thioredoxin in the cytosol_0. ATPReduct, encoded by (cassava4.1_001841m or cassava4.1_021751m) or (cassava4.1_011646m or cassava4.1_011100m).
- GTP + 2 H+ + Red-Thioredoxin -> H2O + dGTP + Ox-Thioredoxin in the cytosol_0. GTPReduct, encoded by (cassava4.1_001841m or cassava4.1_021751m) or (cassava4.1_011646m or cassava4.1_011100m).
- CTP + 2 H+ + Red-Thioredoxin -> H2O + dCTP + Ox-Thioredoxin in the cytosol_0. CTPReduct, encoded by (cassava4.1_001841m or cassava4.1_021751m) or (cassava4.1_011646m or cassava4.1_011100m).
- UTP + 2 H+ + Red-Thioredoxin -> H2O + dUTP + Ox-Thioredoxin in the cytosol_0. UTPReduct, encoded by (cassava4.1_001841m or cassava4.1_021751m) or (cassava4.1_011646m or cassava4.1_011100m).
- H+ + 5-Deoxyribose-1-phosphate <-> 5 deoxy D ribulose 1 phosphate in the cytosol_0. 5 deoxyribose 1 phosphate isomerase, encoded by unknown gene.
- 5 deoxy D ribulose 1 phosphate <-> 2 H+ + Acetaldehyde + Glycerone-phosphate in the cytosol_0. 5 deoxyribulose 1 phosphate aldolase, encoded by unknown gene.
- O2 + 4 H+ + Reduced Ferroproteins -> 2 H2O + Oxidized Ferroproteins in the cytosol_0. RXN-6884 (EC 1.-.-.-), encoded by cassava4.1_010822m.
- Ubiquinol-8 + Oxidized Ferroproteins <-> 2 H+ + Ubiquinone-8 + Reduced Ferroproteins in the cytosol_0. RXN-6883, encoded by cassava4.1_010822m.
- O2 + 4 H+ + Reduced Ferroproteins m0 -> 2 H2O + Oxidized Ferroproteins m0 in the mitochondria_0. RXN-6884 (EC 1.-.-.-), encoded by cassava4.1_010822m.
- Ubiquinol-8 + Oxidized Ferroproteins m0 <-> 2 H+ + Ubiquinone-8 + Reduced Ferroproteins m0 in the mitochondria_0. RXN-6883, encoded by cassava4.1_010822m.